One subsystem of Lactobacillus curvatus CRL 705 (Tjmoutinho/Lactobacillus), a genome-scale metabolic model of Latilactobacillus curvatus CRL 705: 8 reactions and 7 genes.
The model file names no subsystems; reactions are grouped by the subsystem or pathway that their identifiers have in BiGG, VMH, KEGG or MetaCyc, so a group may be only a fragment of its pathway.

1. Nicotinamide amidohydrolase, EC 3.5.1.19, 3.5.1.4
   H2O + Nicotinamide => NH3 + Niacin  (cytosol)
   Genes: 1074451_._3_._peg_._718

2. Nicotinate D-ribonucleotide:diphosphate phosphoribosyltransferase, EC 2.4.2.11
   PPi + Nicotinate ribonucleotide <=> PRPP + Niacin  (cytosol)
   Genes: 1074451_._3_._peg_._693

3. Nicotinate-nucleotide:pyrophosphate phosphoribosyltransferase (carboxylating), EC 2.4.2.19
   H+ + PRPP + Quinolinate => CO2 + PPi + Nicotinate ribonucleotide  (cytosol)
   Genes: 1074451_._3_._peg_._680

4. ATP:nicotinamide-nucleotide adenylyltransferase, EC 2.7.7.1, 2.7.7.18
   ATP + Nicotinate ribonucleotide <=> PPi + Deamido-NAD  (cytosol)
   Genes: 1074451_._3_._peg_._130 or 1074451_._3_._peg_._130

5. deamido-NAD+:ammonia ligase (AMP-forming), EC 6.3.1.5, 6.3.5.1
   ATP + NH3 + Deamido-NAD => NAD + PPi + AMP + 2 H+  (cytosol)
   Genes: 1074451_._3_._peg_._692

6. ATP:N-ribosylnicotinamide 5'-phosphotransferase, EC 2.7.1.22
   ATP + N-Ribosylnicotinamide <=> ADP + H+ + Nicotinamide ribonucleotide  (cytosol)
   Genes: 1074451_._3_._peg_._293

7. ATP:nicotinamide-nucleotide adenylyltransferase, EC 2.7.7.1, 2.7.7.18
   ATP + Nicotinamide ribonucleotide <=> NAD + PPi  (cytosol)
   Genes: 1074451_._3_._peg_._130

8. ATP:NAD+ 2'-phosphotransferase, EC 2.7.1.23
   ATP + NAD <=> NADP + ADP + H+  (cytosol)
   Genes: 1074451_._3_._peg_._443

Subsystem: Nicotinate and nicotinamide metabolism